Thiamine metabolism - Acinetobacter baumannii AB030
KEGG pathway abau00730
Organism: Acinetobacter baumannii AB030 (Prokaryotes > Bacteria > other Gammaproteobacteria > Acinetobacter)
Derived from the reference map by orthology, which does not show that the pathway is active here.
Class: Metabolism > Metabolism of cofactors and vitamins

[Thiamine salvage pathway, HMP/HET => TMP (module M00899, complete in this genome)]
(1) 5-(2-Hydroxyethyl)-4-methylthiazole => 4-Methyl-5-(2-phosphooxyethyl)thiazole. ATP + 5-(2-Hydroxyethyl)-4-methylthiazole <=> ADP + 4-Methyl-5-(2-phosphooxyethyl)thiazole (R04448, EC 2.7.1.50). Catalysed by hydroxyethylthiazole kinase: IX87_06460.
(2) New starting compound: 4-Amino-5-hydroxymethyl-2-methylpyrimidine => 4-Amino-2-methyl-5-(phosphooxymethyl)pyrimidine. ATP + 4-Amino-5-hydroxymethyl-2-methylpyrimidine <=> ADP + 4-Amino-2-methyl-5-(phosphooxymethyl)pyrimidine (R03471, EC 2.7.1.49). Catalysed by hydroxymethylpyrimidine/phosphomethylpyrimidine kinase: IX87_18435.
(3) 4-Amino-2-methyl-5-(phosphooxymethyl)pyrimidine => 4-Amino-5-hydroxymethyl-2-methylpyrimidine diphosphate. ATP + 4-Amino-2-methyl-5-(phosphooxymethyl)pyrimidine <=> ADP + 4-Amino-5-hydroxymethyl-2-methylpyrimidine diphosphate (R04509, EC 2.7.4.7). Catalysed by hydroxymethylpyrimidine/phosphomethylpyrimidine kinase: IX87_18435.
(4) 4-Amino-5-hydroxymethyl-2-methylpyrimidine diphosphate + 4-Methyl-5-(2-phosphooxyethyl)thiazole => Thiamin monophosphate. 4-Amino-5-hydroxymethyl-2-methylpyrimidine diphosphate + 4-Methyl-5-(2-phosphooxyethyl)thiazole <=> Diphosphate + Thiamin monophosphate (R03223, EC 2.5.1.3). Catalysed by thiamine-phosphate pyrophosphorylase: IX87_08990.

[Thiamine biosynthesis, prokaryotes, AIR (+ DXP/glycine) => TMP/TPP (module M00895, partly present)]
(1) Sulfur-carrier protein => Adenylyl-[sulfur-carrier protein]. Reaction R07459. No gene is listed for this step.
(2) Adenylyl-[sulfur-carrier protein] => Thiocarboxy-[sulfur-carrier protein]. Reaction R07461. No gene is listed for this step.
(3) New starting compound: Glycine => Iminoglycine. Glycine + Oxygen <=> Iminoglycine + Hydrogen peroxide (R07463, EC 1.4.3.19). Catalysed by glycine oxidase: IX87_01625.
(4) 1-Deoxy-D-xylulose 5-phosphate + Iminoglycine + Thiocarboxy-[sulfur-carrier protein] => 2-[(2R,5Z)-2-Carboxy-4-methylthiazol-5(2H)-ylidene]ethyl phosphate. 1-Deoxy-D-xylulose 5-phosphate + Iminoglycine + Thiocarboxy-[sulfur-carrier protein] <=> 2-[(2R,5Z)-2-Carboxy-4-methylthiazol-5(2H)-ylidene]ethyl phosphate + Sulfur-carrier protein + 2 H2O (R10247, EC 2.8.1.10). Catalysed by thiazole synthase: IX87_07445, IX87_19965.
(5) 2-[(2R,5Z)-2-Carboxy-4-methylthiazol-5(2H)-ylidene]ethyl phosphate => 2-(2-Carboxy-4-methylthiazol-5-yl)ethyl phosphate. Reaction R09977. No gene is listed for this step.
(6) New starting compound: Aminoimidazole ribotide => 4-Amino-2-methyl-5-(phosphooxymethyl)pyrimidine. Aminoimidazole ribotide + S-Adenosyl-L-methionine <=> 4-Amino-2-methyl-5-(phosphooxymethyl)pyrimidine + 5'-Deoxyadenosine + L-Methionine + Formate + CO (R03472, EC 4.1.99.17). Catalysed by phosphomethylpyrimidine synthase: IX87_15810.
(7) 4-Amino-2-methyl-5-(phosphooxymethyl)pyrimidine => 4-Amino-5-hydroxymethyl-2-methylpyrimidine diphosphate. Reaction R04509 (IX87_18435), as in step 3 of module M00899.
(8) 4-Amino-5-hydroxymethyl-2-methylpyrimidine diphosphate + 2-(2-Carboxy-4-methylthiazol-5-yl)ethyl phosphate => Thiamin monophosphate. 4-Amino-5-hydroxymethyl-2-methylpyrimidine diphosphate + 2-(2-Carboxy-4-methylthiazol-5-yl)ethyl phosphate <=> Thiamin monophosphate + Diphosphate + CO2 (R10712, EC 2.5.1.3). Catalysed by thiamine-phosphate pyrophosphorylase: IX87_08990.
(9) Thiamin monophosphate => Thiamin diphosphate. ATP + Thiamin monophosphate <=> ADP + Thiamin diphosphate (R00617, EC 2.7.4.16). Catalysed by thiamine-monophosphate kinase: IX87_14010.

[Further reactions]
* Thiamin monophosphate => Thiamine. Thiamin monophosphate + H2O <=> Thiamine + Orthophosphate (R02135, EC 3.1.3.100). Catalysed by ribosome biogenesis GTPase / thiamine phosphate phosphatase: IX87_17155.
* Thiamin diphosphate => Thiamin monophosphate. Thiamin diphosphate + H2O <=> Thiamin monophosphate + Orthophosphate (R00615, EC 3.6.1.-). Catalysed by ribosome biogenesis GTPase / thiamine phosphate phosphatase: IX87_17155.
* Thiamin diphosphate => Thiamin triphosphate. Thiamin diphosphate + ADP <=> Thiamin triphosphate + AMP (R11319, EC 2.7.4.3). Catalysed by adenylate kinase: IX87_00385.
* Thiamine => 4-Amino-5-hydroxymethyl-2-methylpyrimidine + 5-(2-Hydroxyethyl)-4-methylthiazole. Thiamine + H2O <=> 4-Amino-5-hydroxymethyl-2-methylpyrimidine + 5-(2-Hydroxyethyl)-4-methylthiazole + H+ (R02133, EC 3.5.99.2). Catalysed by thiaminase (transcriptional activator TenA): IX87_13455.
* 4-Amino-5-aminomethyl-2-methylpyrimidine => 4-Amino-5-hydroxymethyl-2-methylpyrimidine. 4-Amino-5-aminomethyl-2-methylpyrimidine + H2O <=> 4-Amino-5-hydroxymethyl-2-methylpyrimidine + Ammonia (R09993, EC 3.5.99.2). Catalysed by thiaminase (transcriptional activator TenA): IX87_13455.
* D-Glyceraldehyde 3-phosphate + Pyruvate => 1-Deoxy-D-xylulose 5-phosphate. Pyruvate + D-Glyceraldehyde 3-phosphate <=> 1-Deoxy-D-xylulose 5-phosphate + CO2 (R05636, EC 2.2.1.7). Catalysed by 1-deoxy-D-xylulose-5-phosphate synthase: IX87_12270.
* [Enzyme]-cysteine + L-Cysteine => [Enzyme]-S-sulfanylcysteine. [Enzyme]-cysteine + L-Cysteine <=> [Enzyme]-S-sulfanylcysteine + L-Alanine (R07460, EC 2.8.1.7). Catalysed by cysteine desulfurase: IX87_18985.

[Modules complete in this genome]
* Thiamine salvage pathway, HMP/HET => TMP (M00899)
